Fructose and mannose metabolism in Levilactobacillus brevis
Subsystem of Lactobacillus brevis TMW 1.6 (Tjmoutinho/Lactobacillus), a genome-scale metabolic model of Levilactobacillus brevis. It holds 5 reactions and 5 genes.
The model file names no subsystems; reactions are grouped by the subsystem or pathway that their identifiers have in BiGG, VMH, KEGG or MetaCyc, so a group may be only a fragment of its pathway.

reaction | equation | compartment | EC | gene rule | PMID
rxn00780_c: ATP:D-glyceraldehyde 3-phosphotransferase | ATP + D-Glyceraldehyde <-> ADP + H+ + Glyceraldehyde3-phosphate | cytosol | 2.7.1.28 | 1580__SBML_DOT3SBML_DOT__peg_._1060 | -
rxn00634_c: D-Glucitol:NAD+ 2-oxidoreductase | NAD + Sorbitol <-> NADH + H+ + D-Fructose | cytosol | 1.1.1.124, 1.1.1.138, 1.1.1.14 | 1580__SBML_DOT3SBML_DOT__peg_._1684 | -
rxn00627_c: ATP:D-fructose 1-phosphotransferase | ATP + D-Fructose <-> ADP + H+ + D-fructose-1-phosphate | cytosol | 2.7.1.3 | 1580__SBML_DOT3SBML_DOT__peg_._2127 | -
rxn01492_c: ATP:D-fructose-1-phosphate 6-phosphotransferase | ATP + D-fructose-1-phosphate <-> ADP + H+ + D-fructose-1,6-bisphosphate | cytosol | 2.7.1.56 | 1580__SBML_DOT3SBML_DOT__peg_._1986 | -
rxn01621_c: L-Rhamnulose-1-phosphate lactaldehyde-lyase | L-Rhamnulose 1-phosphate <-> Glycerone-phosphate + L-Lactaldehyde | cytosol | 4.1.2.19 | 1580__SBML_DOT3SBML_DOT__peg_._994 | -